Organism: Bos taurus

Reactions catalysed
DG(18:3(6Z,9Z,12Z)/18:3(9Z,12Z,15Z)/0:0) + Adrenoyl-CoA => TG(18:3(6Z,9Z,12Z)/18:3(9Z,12Z,15Z)/22:4(7Z,10Z,13Z,16Z)) + Coenzyme A
DG(18:3(6Z,9Z,12Z)/18:3(9Z,12Z,15Z)/0:0) + Osbondoyl-CoA => TG(18:3(6Z,9Z,12Z)/18:3(9Z,12Z,15Z)/22:5(4Z,7Z,10Z,13Z,16Z)) + Coenzyme A
DG(18:3(6Z,9Z,12Z)/18:3(9Z,12Z,15Z)/0:0) + Clupanodonoyl-CoA => TG(18:3(6Z,9Z,12Z)/18:3(9Z,12Z,15Z)/22:5(7Z,10Z,13Z,16Z,19Z)) + Coenzyme A
DG(18:3(6Z,9Z,12Z)/18:3(9Z,12Z,15Z)/0:0) + Docosahexaenoyl-CoA => TG(18:3(6Z,9Z,12Z)/18:3(9Z,12Z,15Z)/22:6(4Z,7Z,10Z,13Z,16Z,19Z)) + Coenzyme A
DG(18:3(6Z,9Z,12Z)/18:3(9Z,12Z,15Z)/0:0) + Tetracosanoyl-CoA   => TG(18:3(6Z,9Z,12Z)/18:3(9Z,12Z,15Z)/24:0) + Coenzyme A
DG(18:3(6Z,9Z,12Z)/18:3(9Z,12Z,15Z)/0:0) + Nervonoyl-CoA => TG(18:3(6Z,9Z,12Z)/18:3(9Z,12Z,15Z)/24:1(15Z)) + Coenzyme A
DG(18:3(6Z,9Z,12Z)/18:4(6Z,9Z,12Z,15Z)/0:0) + Stearidonoyl-CoA => TG(18:3(6Z,9Z,12Z)/18:4(6Z,9Z,12Z,15Z)/18:4(6Z,9Z,12Z,15Z)) + Coenzyme A
DG(18:3(6Z,9Z,12Z)/18:4(6Z,9Z,12Z,15Z)/0:0) + Eicosanoyl-CoA => TG(18:3(6Z,9Z,12Z)/18:4(6Z,9Z,12Z,15Z)/20:0) + Coenzyme A
DG(18:3(6Z,9Z,12Z)/18:4(6Z,9Z,12Z,15Z)/0:0) + Gondoyl-CoA => TG(18:3(6Z,9Z,12Z)/18:4(6Z,9Z,12Z,15Z)/20:1(11Z)) + Coenzyme A
DG(18:3(6Z,9Z,12Z)/18:4(6Z,9Z,12Z,15Z)/0:0) + Eicosadienoyl-CoA => TG(18:3(6Z,9Z,12Z)/18:4(6Z,9Z,12Z,15Z)/20:2(11Z,14Z)) + Coenzyme A
DG(18:3(6Z,9Z,12Z)/18:4(6Z,9Z,12Z,15Z)/0:0) + Meadoyl-CoA => TG(18:3(6Z,9Z,12Z)/18:4(6Z,9Z,12Z,15Z)/20:3(5Z,8Z,11Z)) + Coenzyme A
DG(18:3(6Z,9Z,12Z)/18:4(6Z,9Z,12Z,15Z)/0:0) + Dihomo-γ-Linolenoyl-CoA => TG(18:3(6Z,9Z,12Z)/18:4(6Z,9Z,12Z,15Z)/20:3(8Z,11Z,14Z)) + Coenzyme A
DG(18:3(6Z,9Z,12Z)/18:4(6Z,9Z,12Z,15Z)/0:0) + Arachidonyl-CoA => TG(18:3(6Z,9Z,12Z)/18:4(6Z,9Z,12Z,15Z)/20:4(5Z,8Z,11Z,14Z)) + Coenzyme A
DG(18:3(6Z,9Z,12Z)/18:4(6Z,9Z,12Z,15Z)/0:0) + Eicosatetraenoyl-CoA => TG(18:3(6Z,9Z,12Z)/18:4(6Z,9Z,12Z,15Z)/20:4(8Z,11Z,14Z,17Z)) + Coenzyme A
DG(18:3(6Z,9Z,12Z)/18:4(6Z,9Z,12Z,15Z)/0:0) + Eicosapentaenoyl-CoA => TG(18:3(6Z,9Z,12Z)/18:4(6Z,9Z,12Z,15Z)/20:5(5Z,8Z,11Z,14Z,17Z)) + Coenzyme A
DG(18:3(6Z,9Z,12Z)/18:4(6Z,9Z,12Z,15Z)/0:0) + Docosanoyl-CoA => TG(18:3(6Z,9Z,12Z)/18:4(6Z,9Z,12Z,15Z)/22:0) + Coenzyme A
DG(18:3(6Z,9Z,12Z)/18:4(6Z,9Z,12Z,15Z)/0:0) + Erucoyl-CoA => TG(18:3(6Z,9Z,12Z)/18:4(6Z,9Z,12Z,15Z)/22:1(13Z)) + Coenzyme A
DG(18:3(6Z,9Z,12Z)/18:4(6Z,9Z,12Z,15Z)/0:0) + Docosadienoyl-CoA => TG(18:3(6Z,9Z,12Z)/18:4(6Z,9Z,12Z,15Z)/22:2(13Z,16Z)) + Coenzyme A
DG(18:3(6Z,9Z,12Z)/18:4(6Z,9Z,12Z,15Z)/0:0) + Adrenoyl-CoA => TG(18:3(6Z,9Z,12Z)/18:4(6Z,9Z,12Z,15Z)/22:4(7Z,10Z,13Z,16Z)) + Coenzyme A
DG(18:3(6Z,9Z,12Z)/18:4(6Z,9Z,12Z,15Z)/0:0) + Osbondoyl-CoA => TG(18:3(6Z,9Z,12Z)/18:4(6Z,9Z,12Z,15Z)/22:5(4Z,7Z,10Z,13Z,16Z)) + Coenzyme A
DG(18:3(6Z,9Z,12Z)/18:4(6Z,9Z,12Z,15Z)/0:0) + Clupanodonoyl-CoA => TG(18:3(6Z,9Z,12Z)/18:4(6Z,9Z,12Z,15Z)/22:5(7Z,10Z,13Z,16Z,19Z)) + Coenzyme A
DG(18:3(6Z,9Z,12Z)/18:4(6Z,9Z,12Z,15Z)/0:0) + Docosahexaenoyl-CoA => TG(18:3(6Z,9Z,12Z)/18:4(6Z,9Z,12Z,15Z)/22:6(4Z,7Z,10Z,13Z,16Z,19Z)) + Coenzyme A
DG(18:3(6Z,9Z,12Z)/18:4(6Z,9Z,12Z,15Z)/0:0) + Tetracosanoyl-CoA   => TG(18:3(6Z,9Z,12Z)/18:4(6Z,9Z,12Z,15Z)/24:0) + Coenzyme A
DG(18:3(6Z,9Z,12Z)/18:4(6Z,9Z,12Z,15Z)/0:0) + Nervonoyl-CoA => TG(18:3(6Z,9Z,12Z)/18:4(6Z,9Z,12Z,15Z)/24:1(15Z)) + Coenzyme A
DG(18:3(6Z,9Z,12Z)/20:0/0:0) + Eicosanoyl-CoA => TG(18:3(6Z,9Z,12Z)/20:0/20:0) + Coenzyme A
DG(18:3(6Z,9Z,12Z)/20:0/0:0) + Gondoyl-CoA => TG(18:3(6Z,9Z,12Z)/20:0/20:1(11Z)) + Coenzyme A
DG(18:3(6Z,9Z,12Z)/20:0/0:0) + Eicosadienoyl-CoA => TG(18:3(6Z,9Z,12Z)/20:0/20:2(11Z,14Z)) + Coenzyme A
DG(18:3(6Z,9Z,12Z)/20:0/0:0) + Meadoyl-CoA => TG(18:3(6Z,9Z,12Z)/20:0/20:3(5Z,8Z,11Z)) + Coenzyme A
DG(18:3(6Z,9Z,12Z)/20:0/0:0) + Dihomo-γ-Linolenoyl-CoA => TG(18:3(6Z,9Z,12Z)/20:0/20:3(8Z,11Z,14Z)) + Coenzyme A
DG(18:3(6Z,9Z,12Z)/20:0/0:0) + Arachidonyl-CoA => TG(18:3(6Z,9Z,12Z)/20:0/20:4(5Z,8Z,11Z,14Z)) + Coenzyme A
DG(18:3(6Z,9Z,12Z)/20:0/0:0) + Eicosatetraenoyl-CoA => TG(18:3(6Z,9Z,12Z)/20:0/20:4(8Z,11Z,14Z,17Z)) + Coenzyme A
DG(18:3(6Z,9Z,12Z)/20:0/0:0) + Eicosapentaenoyl-CoA => TG(18:3(6Z,9Z,12Z)/20:0/20:5(5Z,8Z,11Z,14Z,17Z)) + Coenzyme A
DG(18:3(6Z,9Z,12Z)/20:0/0:0) + Docosanoyl-CoA => TG(18:3(6Z,9Z,12Z)/20:0/22:0) + Coenzyme A
DG(18:3(6Z,9Z,12Z)/20:0/0:0) + Erucoyl-CoA => TG(18:3(6Z,9Z,12Z)/20:0/22:1(13Z)) + Coenzyme A
DG(18:3(6Z,9Z,12Z)/20:0/0:0) + Docosadienoyl-CoA => TG(18:3(6Z,9Z,12Z)/20:0/22:2(13Z,16Z)) + Coenzyme A
DG(18:3(6Z,9Z,12Z)/20:0/0:0) + Adrenoyl-CoA => TG(18:3(6Z,9Z,12Z)/20:0/22:4(7Z,10Z,13Z,16Z)) + Coenzyme A
DG(18:3(6Z,9Z,12Z)/20:0/0:0) + Osbondoyl-CoA => TG(18:3(6Z,9Z,12Z)/20:0/22:5(4Z,7Z,10Z,13Z,16Z)) + Coenzyme A
DG(18:3(6Z,9Z,12Z)/20:0/0:0) + Clupanodonoyl-CoA => TG(18:3(6Z,9Z,12Z)/20:0/22:5(7Z,10Z,13Z,16Z,19Z)) + Coenzyme A
DG(18:3(6Z,9Z,12Z)/20:0/0:0) + Docosahexaenoyl-CoA => TG(18:3(6Z,9Z,12Z)/20:0/22:6(4Z,7Z,10Z,13Z,16Z,19Z)) + Coenzyme A
DG(18:3(6Z,9Z,12Z)/20:0/0:0) + Tetracosanoyl-CoA   => TG(18:3(6Z,9Z,12Z)/20:0/24:0) + Coenzyme A
DG(18:3(6Z,9Z,12Z)/20:0/0:0) + Nervonoyl-CoA => TG(18:3(6Z,9Z,12Z)/20:0/24:1(15Z)) + Coenzyme A
DG(18:3(6Z,9Z,12Z)/20:1(11Z)/0:0) + Gondoyl-CoA => TG(18:3(6Z,9Z,12Z)/20:1(11Z)/20:1(11Z)) + Coenzyme A
DG(18:3(6Z,9Z,12Z)/20:1(11Z)/0:0) + Eicosadienoyl-CoA => TG(18:3(6Z,9Z,12Z)/20:1(11Z)/20:2(11Z,14Z)) + Coenzyme A
DG(18:3(6Z,9Z,12Z)/20:1(11Z)/0:0) + Meadoyl-CoA => TG(18:3(6Z,9Z,12Z)/20:1(11Z)/20:3(5Z,8Z,11Z)) + Coenzyme A
DG(18:3(6Z,9Z,12Z)/20:1(11Z)/0:0) + Dihomo-γ-Linolenoyl-CoA => TG(18:3(6Z,9Z,12Z)/20:1(11Z)/20:3(8Z,11Z,14Z)) + Coenzyme A
DG(18:3(6Z,9Z,12Z)/20:1(11Z)/0:0) + Arachidonyl-CoA => TG(18:3(6Z,9Z,12Z)/20:1(11Z)/20:4(5Z,8Z,11Z,14Z)) + Coenzyme A
DG(18:3(6Z,9Z,12Z)/20:1(11Z)/0:0) + Eicosatetraenoyl-CoA => TG(18:3(6Z,9Z,12Z)/20:1(11Z)/20:4(8Z,11Z,14Z,17Z)) + Coenzyme A
DG(18:3(6Z,9Z,12Z)/20:1(11Z)/0:0) + Eicosapentaenoyl-CoA => TG(18:3(6Z,9Z,12Z)/20:1(11Z)/20:5(5Z,8Z,11Z,14Z,17Z)) + Coenzyme A
DG(18:3(6Z,9Z,12Z)/20:1(11Z)/0:0) + Docosanoyl-CoA => TG(18:3(6Z,9Z,12Z)/20:1(11Z)/22:0) + Coenzyme A
DG(18:3(6Z,9Z,12Z)/20:1(11Z)/0:0) + Erucoyl-CoA => TG(18:3(6Z,9Z,12Z)/20:1(11Z)/22:1(13Z)) + Coenzyme A
DG(18:3(6Z,9Z,12Z)/20:1(11Z)/0:0) + Docosadienoyl-CoA => TG(18:3(6Z,9Z,12Z)/20:1(11Z)/22:2(13Z,16Z)) + Coenzyme A
DG(18:3(6Z,9Z,12Z)/20:1(11Z)/0:0) + Adrenoyl-CoA => TG(18:3(6Z,9Z,12Z)/20:1(11Z)/22:4(7Z,10Z,13Z,16Z)) + Coenzyme A
DG(18:3(6Z,9Z,12Z)/20:1(11Z)/0:0) + Osbondoyl-CoA => TG(18:3(6Z,9Z,12Z)/20:1(11Z)/22:5(4Z,7Z,10Z,13Z,16Z)) + Coenzyme A
DG(18:3(6Z,9Z,12Z)/20:1(11Z)/0:0) + Clupanodonoyl-CoA => TG(18:3(6Z,9Z,12Z)/20:1(11Z)/22:5(7Z,10Z,13Z,16Z,19Z)) + Coenzyme A
DG(18:3(6Z,9Z,12Z)/20:1(11Z)/0:0) + Docosahexaenoyl-CoA => TG(18:3(6Z,9Z,12Z)/20:1(11Z)/22:6(4Z,7Z,10Z,13Z,16Z,19Z)) + Coenzyme A
DG(18:3(6Z,9Z,12Z)/20:1(11Z)/0:0) + Tetracosanoyl-CoA   => TG(18:3(6Z,9Z,12Z)/20:1(11Z)/24:0) + Coenzyme A
DG(18:3(6Z,9Z,12Z)/20:1(11Z)/0:0) + Nervonoyl-CoA => TG(18:3(6Z,9Z,12Z)/20:1(11Z)/24:1(15Z)) + Coenzyme A
DG(18:3(6Z,9Z,12Z)/20:2(11Z,14Z)/0:0) + Eicosadienoyl-CoA => TG(18:3(6Z,9Z,12Z)/20:2(11Z,14Z)/20:2(11Z,14Z)) + Coenzyme A
DG(18:3(6Z,9Z,12Z)/20:2(11Z,14Z)/0:0) + Meadoyl-CoA => TG(18:3(6Z,9Z,12Z)/20:2(11Z,14Z)/20:3(5Z,8Z,11Z)) + Coenzyme A
DG(18:3(6Z,9Z,12Z)/20:2(11Z,14Z)/0:0) + Dihomo-γ-Linolenoyl-CoA => TG(18:3(6Z,9Z,12Z)/20:2(11Z,14Z)/20:3(8Z,11Z,14Z)) + Coenzyme A
DG(18:3(6Z,9Z,12Z)/20:2(11Z,14Z)/0:0) + Arachidonyl-CoA => TG(18:3(6Z,9Z,12Z)/20:2(11Z,14Z)/20:4(5Z,8Z,11Z,14Z)) + Coenzyme A
DG(18:3(6Z,9Z,12Z)/20:2(11Z,14Z)/0:0) + Eicosatetraenoyl-CoA => TG(18:3(6Z,9Z,12Z)/20:2(11Z,14Z)/20:4(8Z,11Z,14Z,17Z)) + Coenzyme A
DG(18:3(6Z,9Z,12Z)/20:2(11Z,14Z)/0:0) + Eicosapentaenoyl-CoA => TG(18:3(6Z,9Z,12Z)/20:2(11Z,14Z)/20:5(5Z,8Z,11Z,14Z,17Z)) + Coenzyme A
DG(18:3(6Z,9Z,12Z)/20:2(11Z,14Z)/0:0) + Docosanoyl-CoA => TG(18:3(6Z,9Z,12Z)/20:2(11Z,14Z)/22:0) + Coenzyme A
DG(18:3(6Z,9Z,12Z)/20:2(11Z,14Z)/0:0) + Erucoyl-CoA => TG(18:3(6Z,9Z,12Z)/20:2(11Z,14Z)/22:1(13Z)) + Coenzyme A
DG(18:3(6Z,9Z,12Z)/20:2(11Z,14Z)/0:0) + Docosadienoyl-CoA => TG(18:3(6Z,9Z,12Z)/20:2(11Z,14Z)/22:2(13Z,16Z)) + Coenzyme A
DG(18:3(6Z,9Z,12Z)/20:2(11Z,14Z)/0:0) + Adrenoyl-CoA => TG(18:3(6Z,9Z,12Z)/20:2(11Z,14Z)/22:4(7Z,10Z,13Z,16Z)) + Coenzyme A
DG(18:3(6Z,9Z,12Z)/20:2(11Z,14Z)/0:0) + Osbondoyl-CoA => TG(18:3(6Z,9Z,12Z)/20:2(11Z,14Z)/22:5(4Z,7Z,10Z,13Z,16Z)) + Coenzyme A
DG(18:3(6Z,9Z,12Z)/20:2(11Z,14Z)/0:0) + Clupanodonoyl-CoA => TG(18:3(6Z,9Z,12Z)/20:2(11Z,14Z)/22:5(7Z,10Z,13Z,16Z,19Z)) + Coenzyme A
DG(18:3(6Z,9Z,12Z)/20:2(11Z,14Z)/0:0) + Docosahexaenoyl-CoA => TG(18:3(6Z,9Z,12Z)/20:2(11Z,14Z)/22:6(4Z,7Z,10Z,13Z,16Z,19Z)) + Coenzyme A
DG(18:3(6Z,9Z,12Z)/20:2(11Z,14Z)/0:0) + Tetracosanoyl-CoA   => TG(18:3(6Z,9Z,12Z)/20:2(11Z,14Z)/24:0) + Coenzyme A
DG(18:3(6Z,9Z,12Z)/20:2(11Z,14Z)/0:0) + Nervonoyl-CoA => TG(18:3(6Z,9Z,12Z)/20:2(11Z,14Z)/24:1(15Z)) + Coenzyme A
DG(18:3(6Z,9Z,12Z)/20:3(5Z,8Z,11Z)/0:0) + Meadoyl-CoA => TG(18:3(6Z,9Z,12Z)/20:3(5Z,8Z,11Z)/20:3(5Z,8Z,11Z)) + Coenzyme A
DG(18:3(6Z,9Z,12Z)/20:3(5Z,8Z,11Z)/0:0) + Dihomo-γ-Linolenoyl-CoA => TG(18:3(6Z,9Z,12Z)/20:3(5Z,8Z,11Z)/20:3(8Z,11Z,14Z)) + Coenzyme A
DG(18:3(6Z,9Z,12Z)/20:3(5Z,8Z,11Z)/0:0) + Arachidonyl-CoA => TG(18:3(6Z,9Z,12Z)/20:3(5Z,8Z,11Z)/20:4(5Z,8Z,11Z,14Z)) + Coenzyme A
DG(18:3(6Z,9Z,12Z)/20:3(5Z,8Z,11Z)/0:0) + Eicosatetraenoyl-CoA => TG(18:3(6Z,9Z,12Z)/20:3(5Z,8Z,11Z)/20:4(8Z,11Z,14Z,17Z)) + Coenzyme A
DG(18:3(6Z,9Z,12Z)/20:3(5Z,8Z,11Z)/0:0) + Eicosapentaenoyl-CoA => TG(18:3(6Z,9Z,12Z)/20:3(5Z,8Z,11Z)/20:5(5Z,8Z,11Z,14Z,17Z)) + Coenzyme A
DG(18:3(6Z,9Z,12Z)/20:3(5Z,8Z,11Z)/0:0) + Docosanoyl-CoA => TG(18:3(6Z,9Z,12Z)/20:3(5Z,8Z,11Z)/22:0) + Coenzyme A
DG(18:3(6Z,9Z,12Z)/20:3(5Z,8Z,11Z)/0:0) + Erucoyl-CoA => TG(18:3(6Z,9Z,12Z)/20:3(5Z,8Z,11Z)/22:1(13Z)) + Coenzyme A
DG(18:3(6Z,9Z,12Z)/20:3(5Z,8Z,11Z)/0:0) + Docosadienoyl-CoA => TG(18:3(6Z,9Z,12Z)/20:3(5Z,8Z,11Z)/22:2(13Z,16Z)) + Coenzyme A
DG(18:3(6Z,9Z,12Z)/20:3(5Z,8Z,11Z)/0:0) + Adrenoyl-CoA => TG(18:3(6Z,9Z,12Z)/20:3(5Z,8Z,11Z)/22:4(7Z,10Z,13Z,16Z)) + Coenzyme A
DG(18:3(6Z,9Z,12Z)/20:3(5Z,8Z,11Z)/0:0) + Osbondoyl-CoA => TG(18:3(6Z,9Z,12Z)/20:3(5Z,8Z,11Z)/22:5(4Z,7Z,10Z,13Z,16Z)) + Coenzyme A
DG(18:3(6Z,9Z,12Z)/20:3(5Z,8Z,11Z)/0:0) + Clupanodonoyl-CoA => TG(18:3(6Z,9Z,12Z)/20:3(5Z,8Z,11Z)/22:5(7Z,10Z,13Z,16Z,19Z)) + Coenzyme A
DG(18:3(6Z,9Z,12Z)/20:3(5Z,8Z,11Z)/0:0) + Docosahexaenoyl-CoA => TG(18:3(6Z,9Z,12Z)/20:3(5Z,8Z,11Z)/22:6(4Z,7Z,10Z,13Z,16Z,19Z)) + Coenzyme A
DG(18:3(6Z,9Z,12Z)/20:3(5Z,8Z,11Z)/0:0) + Tetracosanoyl-CoA   => TG(18:3(6Z,9Z,12Z)/20:3(5Z,8Z,11Z)/24:0) + Coenzyme A
DG(18:3(6Z,9Z,12Z)/20:3(5Z,8Z,11Z)/0:0) + Nervonoyl-CoA => TG(18:3(6Z,9Z,12Z)/20:3(5Z,8Z,11Z)/24:1(15Z)) + Coenzyme A
DG(18:3(6Z,9Z,12Z)/20:3(8Z,11Z,14Z)/0:0) + Dihomo-γ-Linolenoyl-CoA => TG(18:3(6Z,9Z,12Z)/20:3(8Z,11Z,14Z)/20:3(8Z,11Z,14Z)) + Coenzyme A
DG(18:3(6Z,9Z,12Z)/20:3(8Z,11Z,14Z)/0:0) + Arachidonyl-CoA => TG(18:3(6Z,9Z,12Z)/20:3(8Z,11Z,14Z)/20:4(5Z,8Z,11Z,14Z)) + Coenzyme A
DG(18:3(6Z,9Z,12Z)/20:3(8Z,11Z,14Z)/0:0) + Eicosatetraenoyl-CoA => TG(18:3(6Z,9Z,12Z)/20:3(8Z,11Z,14Z)/20:4(8Z,11Z,14Z,17Z)) + Coenzyme A
DG(18:3(6Z,9Z,12Z)/20:3(8Z,11Z,14Z)/0:0) + Eicosapentaenoyl-CoA => TG(18:3(6Z,9Z,12Z)/20:3(8Z,11Z,14Z)/20:5(5Z,8Z,11Z,14Z,17Z)) + Coenzyme A
DG(18:3(6Z,9Z,12Z)/20:3(8Z,11Z,14Z)/0:0) + Docosanoyl-CoA => TG(18:3(6Z,9Z,12Z)/20:3(8Z,11Z,14Z)/22:0) + Coenzyme A
DG(18:3(6Z,9Z,12Z)/20:3(8Z,11Z,14Z)/0:0) + Erucoyl-CoA => TG(18:3(6Z,9Z,12Z)/20:3(8Z,11Z,14Z)/22:1(13Z)) + Coenzyme A
DG(18:3(6Z,9Z,12Z)/20:3(8Z,11Z,14Z)/0:0) + Docosadienoyl-CoA => TG(18:3(6Z,9Z,12Z)/20:3(8Z,11Z,14Z)/22:2(13Z,16Z)) + Coenzyme A
DG(18:3(6Z,9Z,12Z)/20:3(8Z,11Z,14Z)/0:0) + Adrenoyl-CoA => TG(18:3(6Z,9Z,12Z)/20:3(8Z,11Z,14Z)/22:4(7Z,10Z,13Z,16Z)) + Coenzyme A
DG(18:3(6Z,9Z,12Z)/20:3(8Z,11Z,14Z)/0:0) + Osbondoyl-CoA => TG(18:3(6Z,9Z,12Z)/20:3(8Z,11Z,14Z)/22:5(4Z,7Z,10Z,13Z,16Z)) + Coenzyme A
DG(18:3(6Z,9Z,12Z)/20:3(8Z,11Z,14Z)/0:0) + Clupanodonoyl-CoA => TG(18:3(6Z,9Z,12Z)/20:3(8Z,11Z,14Z)/22:5(7Z,10Z,13Z,16Z,19Z)) + Coenzyme A
DG(18:3(6Z,9Z,12Z)/20:3(8Z,11Z,14Z)/0:0) + Docosahexaenoyl-CoA => TG(18:3(6Z,9Z,12Z)/20:3(8Z,11Z,14Z)/22:6(4Z,7Z,10Z,13Z,16Z,19Z)) + Coenzyme A
DG(18:3(6Z,9Z,12Z)/20:3(8Z,11Z,14Z)/0:0) + Tetracosanoyl-CoA   => TG(18:3(6Z,9Z,12Z)/20:3(8Z,11Z,14Z)/24:0) + Coenzyme A
DG(18:3(6Z,9Z,12Z)/20:3(8Z,11Z,14Z)/0:0) + Nervonoyl-CoA => TG(18:3(6Z,9Z,12Z)/20:3(8Z,11Z,14Z)/24:1(15Z)) + Coenzyme A
DG(18:3(6Z,9Z,12Z)/20:4(5Z,8Z,11Z,14Z)/0:0) + Arachidonyl-CoA => TG(18:3(6Z,9Z,12Z)/20:4(5Z,8Z,11Z,14Z)/20:4(5Z,8Z,11Z,14Z)) + Coenzyme A
DG(18:3(6Z,9Z,12Z)/20:4(5Z,8Z,11Z,14Z)/0:0) + Eicosatetraenoyl-CoA => TG(18:3(6Z,9Z,12Z)/20:4(5Z,8Z,11Z,14Z)/20:4(8Z,11Z,14Z,17Z)) + Coenzyme A
DG(18:3(6Z,9Z,12Z)/20:4(5Z,8Z,11Z,14Z)/0:0) + Eicosapentaenoyl-CoA => TG(18:3(6Z,9Z,12Z)/20:4(5Z,8Z,11Z,14Z)/20:5(5Z,8Z,11Z,14Z,17Z)) + Coenzyme A
DG(18:3(6Z,9Z,12Z)/20:4(5Z,8Z,11Z,14Z)/0:0) + Docosanoyl-CoA => TG(18:3(6Z,9Z,12Z)/20:4(5Z,8Z,11Z,14Z)/22:0) + Coenzyme A
DG(18:3(6Z,9Z,12Z)/20:4(5Z,8Z,11Z,14Z)/0:0) + Erucoyl-CoA => TG(18:3(6Z,9Z,12Z)/20:4(5Z,8Z,11Z,14Z)/22:1(13Z)) + Coenzyme A
DG(18:3(6Z,9Z,12Z)/20:4(5Z,8Z,11Z,14Z)/0:0) + Docosadienoyl-CoA => TG(18:3(6Z,9Z,12Z)/20:4(5Z,8Z,11Z,14Z)/22:2(13Z,16Z)) + Coenzyme A
DG(18:3(6Z,9Z,12Z)/20:4(5Z,8Z,11Z,14Z)/0:0) + Adrenoyl-CoA => TG(18:3(6Z,9Z,12Z)/20:4(5Z,8Z,11Z,14Z)/22:4(7Z,10Z,13Z,16Z)) + Coenzyme A
DG(18:3(6Z,9Z,12Z)/20:4(5Z,8Z,11Z,14Z)/0:0) + Osbondoyl-CoA => TG(18:3(6Z,9Z,12Z)/20:4(5Z,8Z,11Z,14Z)/22:5(4Z,7Z,10Z,13Z,16Z)) + Coenzyme A
DG(18:3(6Z,9Z,12Z)/20:4(5Z,8Z,11Z,14Z)/0:0) + Clupanodonoyl-CoA => TG(18:3(6Z,9Z,12Z)/20:4(5Z,8Z,11Z,14Z)/22:5(7Z,10Z,13Z,16Z,19Z)) + Coenzyme A
DG(18:3(6Z,9Z,12Z)/20:4(5Z,8Z,11Z,14Z)/0:0) + Docosahexaenoyl-CoA => TG(18:3(6Z,9Z,12Z)/20:4(5Z,8Z,11Z,14Z)/22:6(4Z,7Z,10Z,13Z,16Z,19Z)) + Coenzyme A
DG(18:3(6Z,9Z,12Z)/20:4(5Z,8Z,11Z,14Z)/0:0) + Tetracosanoyl-CoA   => TG(18:3(6Z,9Z,12Z)/20:4(5Z,8Z,11Z,14Z)/24:0) + Coenzyme A
DG(18:3(6Z,9Z,12Z)/20:4(5Z,8Z,11Z,14Z)/0:0) + Nervonoyl-CoA => TG(18:3(6Z,9Z,12Z)/20:4(5Z,8Z,11Z,14Z)/24:1(15Z)) + Coenzyme A
DG(18:3(6Z,9Z,12Z)/20:4(8Z,11Z,14Z,17Z)/0:0) + Eicosatetraenoyl-CoA => TG(18:3(6Z,9Z,12Z)/20:4(8Z,11Z,14Z,17Z)/20:4(8Z,11Z,14Z,17Z)) + Coenzyme A
DG(18:3(6Z,9Z,12Z)/20:4(8Z,11Z,14Z,17Z)/0:0) + Eicosapentaenoyl-CoA => TG(18:3(6Z,9Z,12Z)/20:4(8Z,11Z,14Z,17Z)/20:5(5Z,8Z,11Z,14Z,17Z)) + Coenzyme A
DG(18:3(6Z,9Z,12Z)/20:4(8Z,11Z,14Z,17Z)/0:0) + Docosanoyl-CoA => TG(18:3(6Z,9Z,12Z)/20:4(8Z,11Z,14Z,17Z)/22:0) + Coenzyme A
DG(18:3(6Z,9Z,12Z)/20:4(8Z,11Z,14Z,17Z)/0:0) + Erucoyl-CoA => TG(18:3(6Z,9Z,12Z)/20:4(8Z,11Z,14Z,17Z)/22:1(13Z)) + Coenzyme A
DG(18:3(6Z,9Z,12Z)/20:4(8Z,11Z,14Z,17Z)/0:0) + Docosadienoyl-CoA => TG(18:3(6Z,9Z,12Z)/20:4(8Z,11Z,14Z,17Z)/22:2(13Z,16Z)) + Coenzyme A
DG(18:3(6Z,9Z,12Z)/20:4(8Z,11Z,14Z,17Z)/0:0) + Adrenoyl-CoA => TG(18:3(6Z,9Z,12Z)/20:4(8Z,11Z,14Z,17Z)/22:4(7Z,10Z,13Z,16Z)) + Coenzyme A
DG(18:3(6Z,9Z,12Z)/20:4(8Z,11Z,14Z,17Z)/0:0) + Osbondoyl-CoA => TG(18:3(6Z,9Z,12Z)/20:4(8Z,11Z,14Z,17Z)/22:5(4Z,7Z,10Z,13Z,16Z)) + Coenzyme A
DG(18:3(6Z,9Z,12Z)/20:4(8Z,11Z,14Z,17Z)/0:0) + Clupanodonoyl-CoA => TG(18:3(6Z,9Z,12Z)/20:4(8Z,11Z,14Z,17Z)/22:5(7Z,10Z,13Z,16Z,19Z)) + Coenzyme A
DG(18:3(6Z,9Z,12Z)/20:4(8Z,11Z,14Z,17Z)/0:0) + Docosahexaenoyl-CoA => TG(18:3(6Z,9Z,12Z)/20:4(8Z,11Z,14Z,17Z)/22:6(4Z,7Z,10Z,13Z,16Z,19Z)) + Coenzyme A
DG(18:3(6Z,9Z,12Z)/20:4(8Z,11Z,14Z,17Z)/0:0) + Tetracosanoyl-CoA   => TG(18:3(6Z,9Z,12Z)/20:4(8Z,11Z,14Z,17Z)/24:0) + Coenzyme A
DG(18:3(6Z,9Z,12Z)/20:4(8Z,11Z,14Z,17Z)/0:0) + Nervonoyl-CoA => TG(18:3(6Z,9Z,12Z)/20:4(8Z,11Z,14Z,17Z)/24:1(15Z)) + Coenzyme A
DG(18:3(6Z,9Z,12Z)/20:5(5Z,8Z,11Z,14Z,17Z)/0:0) + Eicosapentaenoyl-CoA => TG(18:3(6Z,9Z,12Z)/20:5(5Z,8Z,11Z,14Z,17Z)/20:5(5Z,8Z,11Z,14Z,17Z)) + Coenzyme A
DG(18:3(6Z,9Z,12Z)/20:5(5Z,8Z,11Z,14Z,17Z)/0:0) + Docosanoyl-CoA => TG(18:3(6Z,9Z,12Z)/20:5(5Z,8Z,11Z,14Z,17Z)/22:0) + Coenzyme A
DG(18:3(6Z,9Z,12Z)/20:5(5Z,8Z,11Z,14Z,17Z)/0:0) + Erucoyl-CoA => TG(18:3(6Z,9Z,12Z)/20:5(5Z,8Z,11Z,14Z,17Z)/22:1(13Z)) + Coenzyme A
DG(18:3(6Z,9Z,12Z)/20:5(5Z,8Z,11Z,14Z,17Z)/0:0) + Docosadienoyl-CoA => TG(18:3(6Z,9Z,12Z)/20:5(5Z,8Z,11Z,14Z,17Z)/22:2(13Z,16Z)) + Coenzyme A
DG(18:3(6Z,9Z,12Z)/20:5(5Z,8Z,11Z,14Z,17Z)/0:0) + Adrenoyl-CoA => TG(18:3(6Z,9Z,12Z)/20:5(5Z,8Z,11Z,14Z,17Z)/22:4(7Z,10Z,13Z,16Z)) + Coenzyme A
DG(18:3(6Z,9Z,12Z)/20:5(5Z,8Z,11Z,14Z,17Z)/0:0) + Osbondoyl-CoA => TG(18:3(6Z,9Z,12Z)/20:5(5Z,8Z,11Z,14Z,17Z)/22:5(4Z,7Z,10Z,13Z,16Z)) + Coenzyme A
DG(18:3(6Z,9Z,12Z)/20:5(5Z,8Z,11Z,14Z,17Z)/0:0) + Clupanodonoyl-CoA => TG(18:3(6Z,9Z,12Z)/20:5(5Z,8Z,11Z,14Z,17Z)/22:5(7Z,10Z,13Z,16Z,19Z)) + Coenzyme A
DG(18:3(6Z,9Z,12Z)/20:5(5Z,8Z,11Z,14Z,17Z)/0:0) + Docosahexaenoyl-CoA => TG(18:3(6Z,9Z,12Z)/20:5(5Z,8Z,11Z,14Z,17Z)/22:6(4Z,7Z,10Z,13Z,16Z,19Z)) + Coenzyme A
DG(18:3(6Z,9Z,12Z)/20:5(5Z,8Z,11Z,14Z,17Z)/0:0) + Tetracosanoyl-CoA   => TG(18:3(6Z,9Z,12Z)/20:5(5Z,8Z,11Z,14Z,17Z)/24:0) + Coenzyme A
DG(18:3(6Z,9Z,12Z)/20:5(5Z,8Z,11Z,14Z,17Z)/0:0) + Nervonoyl-CoA => TG(18:3(6Z,9Z,12Z)/20:5(5Z,8Z,11Z,14Z,17Z)/24:1(15Z)) + Coenzyme A
DG(18:3(6Z,9Z,12Z)/22:0/0:0) + Docosanoyl-CoA => TG(18:3(6Z,9Z,12Z)/22:0/22:0) + Coenzyme A
DG(18:3(6Z,9Z,12Z)/22:0/0:0) + Erucoyl-CoA => TG(18:3(6Z,9Z,12Z)/22:0/22:1(13Z)) + Coenzyme A
DG(18:3(6Z,9Z,12Z)/22:0/0:0) + Docosadienoyl-CoA => TG(18:3(6Z,9Z,12Z)/22:0/22:2(13Z,16Z)) + Coenzyme A
DG(18:3(6Z,9Z,12Z)/22:0/0:0) + Adrenoyl-CoA => TG(18:3(6Z,9Z,12Z)/22:0/22:4(7Z,10Z,13Z,16Z)) + Coenzyme A
DG(18:3(6Z,9Z,12Z)/22:0/0:0) + Osbondoyl-CoA => TG(18:3(6Z,9Z,12Z)/22:0/22:5(4Z,7Z,10Z,13Z,16Z)) + Coenzyme A
DG(18:3(6Z,9Z,12Z)/22:0/0:0) + Clupanodonoyl-CoA => TG(18:3(6Z,9Z,12Z)/22:0/22:5(7Z,10Z,13Z,16Z,19Z)) + Coenzyme A
DG(18:3(6Z,9Z,12Z)/22:0/0:0) + Docosahexaenoyl-CoA => TG(18:3(6Z,9Z,12Z)/22:0/22:6(4Z,7Z,10Z,13Z,16Z,19Z)) + Coenzyme A
DG(18:3(6Z,9Z,12Z)/22:0/0:0) + Tetracosanoyl-CoA   => TG(18:3(6Z,9Z,12Z)/22:0/24:0) + Coenzyme A
DG(18:3(6Z,9Z,12Z)/22:0/0:0) + Nervonoyl-CoA => TG(18:3(6Z,9Z,12Z)/22:0/24:1(15Z)) + Coenzyme A
DG(18:3(6Z,9Z,12Z)/22:1(13Z)/0:0) + Erucoyl-CoA => TG(18:3(6Z,9Z,12Z)/22:1(13Z)/22:1(13Z)) + Coenzyme A
DG(18:3(6Z,9Z,12Z)/22:1(13Z)/0:0) + Docosadienoyl-CoA => TG(18:3(6Z,9Z,12Z)/22:1(13Z)/22:2(13Z,16Z)) + Coenzyme A
DG(18:3(6Z,9Z,12Z)/22:1(13Z)/0:0) + Adrenoyl-CoA => TG(18:3(6Z,9Z,12Z)/22:1(13Z)/22:4(7Z,10Z,13Z,16Z)) + Coenzyme A
DG(18:3(6Z,9Z,12Z)/22:1(13Z)/0:0) + Osbondoyl-CoA => TG(18:3(6Z,9Z,12Z)/22:1(13Z)/22:5(4Z,7Z,10Z,13Z,16Z)) + Coenzyme A
DG(18:3(6Z,9Z,12Z)/22:1(13Z)/0:0) + Clupanodonoyl-CoA => TG(18:3(6Z,9Z,12Z)/22:1(13Z)/22:5(7Z,10Z,13Z,16Z,19Z)) + Coenzyme A
DG(18:3(6Z,9Z,12Z)/22:1(13Z)/0:0) + Docosahexaenoyl-CoA => TG(18:3(6Z,9Z,12Z)/22:1(13Z)/22:6(4Z,7Z,10Z,13Z,16Z,19Z)) + Coenzyme A
DG(18:3(6Z,9Z,12Z)/22:1(13Z)/0:0) + Tetracosanoyl-CoA   => TG(18:3(6Z,9Z,12Z)/22:1(13Z)/24:0) + Coenzyme A
DG(18:3(6Z,9Z,12Z)/22:1(13Z)/0:0) + Nervonoyl-CoA => TG(18:3(6Z,9Z,12Z)/22:1(13Z)/24:1(15Z)) + Coenzyme A
DG(18:3(6Z,9Z,12Z)/22:2(13Z,16Z)/0:0) + Docosadienoyl-CoA => TG(18:3(6Z,9Z,12Z)/22:2(13Z,16Z)/22:2(13Z,16Z)) + Coenzyme A
DG(18:3(6Z,9Z,12Z)/22:2(13Z,16Z)/0:0) + Adrenoyl-CoA => TG(18:3(6Z,9Z,12Z)/22:2(13Z,16Z)/22:4(7Z,10Z,13Z,16Z)) + Coenzyme A
DG(18:3(6Z,9Z,12Z)/22:2(13Z,16Z)/0:0) + Osbondoyl-CoA => TG(18:3(6Z,9Z,12Z)/22:2(13Z,16Z)/22:5(4Z,7Z,10Z,13Z,16Z)) + Coenzyme A
DG(18:3(6Z,9Z,12Z)/22:2(13Z,16Z)/0:0) + Clupanodonoyl-CoA => TG(18:3(6Z,9Z,12Z)/22:2(13Z,16Z)/22:5(7Z,10Z,13Z,16Z,19Z)) + Coenzyme A
DG(18:3(6Z,9Z,12Z)/22:2(13Z,16Z)/0:0) + Docosahexaenoyl-CoA => TG(18:3(6Z,9Z,12Z)/22:2(13Z,16Z)/22:6(4Z,7Z,10Z,13Z,16Z,19Z)) + Coenzyme A
DG(18:3(6Z,9Z,12Z)/22:2(13Z,16Z)/0:0) + Tetracosanoyl-CoA   => TG(18:3(6Z,9Z,12Z)/22:2(13Z,16Z)/24:0) + Coenzyme A
DG(18:3(6Z,9Z,12Z)/22:2(13Z,16Z)/0:0) + Nervonoyl-CoA => TG(18:3(6Z,9Z,12Z)/22:2(13Z,16Z)/24:1(15Z)) + Coenzyme A
DG(18:3(6Z,9Z,12Z)/22:4(7Z,10Z,13Z,16Z)/0:0) + Adrenoyl-CoA => TG(18:3(6Z,9Z,12Z)/22:4(7Z,10Z,13Z,16Z)/22:4(7Z,10Z,13Z,16Z)) + Coenzyme A
DG(18:3(6Z,9Z,12Z)/22:4(7Z,10Z,13Z,16Z)/0:0) + Osbondoyl-CoA => TG(18:3(6Z,9Z,12Z)/22:4(7Z,10Z,13Z,16Z)/22:5(4Z,7Z,10Z,13Z,16Z)) + Coenzyme A
DG(18:3(6Z,9Z,12Z)/22:4(7Z,10Z,13Z,16Z)/0:0) + Clupanodonoyl-CoA => TG(18:3(6Z,9Z,12Z)/22:4(7Z,10Z,13Z,16Z)/22:5(7Z,10Z,13Z,16Z,19Z)) + Coenzyme A
DG(18:3(6Z,9Z,12Z)/22:4(7Z,10Z,13Z,16Z)/0:0) + Docosahexaenoyl-CoA => TG(18:3(6Z,9Z,12Z)/22:4(7Z,10Z,13Z,16Z)/22:6(4Z,7Z,10Z,13Z,16Z,19Z)) + Coenzyme A
DG(18:3(6Z,9Z,12Z)/22:4(7Z,10Z,13Z,16Z)/0:0) + Tetracosanoyl-CoA   => TG(18:3(6Z,9Z,12Z)/22:4(7Z,10Z,13Z,16Z)/24:0) + Coenzyme A
DG(18:3(6Z,9Z,12Z)/22:4(7Z,10Z,13Z,16Z)/0:0) + Nervonoyl-CoA => TG(18:3(6Z,9Z,12Z)/22:4(7Z,10Z,13Z,16Z)/24:1(15Z)) + Coenzyme A
DG(18:3(6Z,9Z,12Z)/22:5(4Z,7Z,10Z,13Z,16Z)/0:0) + Osbondoyl-CoA => TG(18:3(6Z,9Z,12Z)/22:5(4Z,7Z,10Z,13Z,16Z)/22:5(4Z,7Z,10Z,13Z,16Z)) + Coenzyme A
DG(18:3(6Z,9Z,12Z)/22:5(4Z,7Z,10Z,13Z,16Z)/0:0) + Clupanodonoyl-CoA => TG(18:3(6Z,9Z,12Z)/22:5(4Z,7Z,10Z,13Z,16Z)/22:5(7Z,10Z,13Z,16Z,19Z)) + Coenzyme A
DG(18:3(6Z,9Z,12Z)/22:5(4Z,7Z,10Z,13Z,16Z)/0:0) + Docosahexaenoyl-CoA => TG(18:3(6Z,9Z,12Z)/22:5(4Z,7Z,10Z,13Z,16Z)/22:6(4Z,7Z,10Z,13Z,16Z,19Z)) + Coenzyme A
DG(18:3(6Z,9Z,12Z)/22:5(4Z,7Z,10Z,13Z,16Z)/0:0) + Tetracosanoyl-CoA   => TG(18:3(6Z,9Z,12Z)/22:5(4Z,7Z,10Z,13Z,16Z)/24:0) + Coenzyme A
DG(18:3(6Z,9Z,12Z)/22:5(4Z,7Z,10Z,13Z,16Z)/0:0) + Nervonoyl-CoA => TG(18:3(6Z,9Z,12Z)/22:5(4Z,7Z,10Z,13Z,16Z)/24:1(15Z)) + Coenzyme A
DG(18:3(6Z,9Z,12Z)/22:5(7Z,10Z,13Z,16Z,19Z)/0:0) + Clupanodonoyl-CoA => TG(18:3(6Z,9Z,12Z)/22:5(7Z,10Z,13Z,16Z,19Z)/22:5(7Z,10Z,13Z,16Z,19Z)) + Coenzyme A
DG(18:3(6Z,9Z,12Z)/22:5(7Z,10Z,13Z,16Z,19Z)/0:0) + Docosahexaenoyl-CoA => TG(18:3(6Z,9Z,12Z)/22:5(7Z,10Z,13Z,16Z,19Z)/22:6(4Z,7Z,10Z,13Z,16Z,19Z)) + Coenzyme A
DG(18:3(6Z,9Z,12Z)/22:5(7Z,10Z,13Z,16Z,19Z)/0:0) + Tetracosanoyl-CoA   => TG(18:3(6Z,9Z,12Z)/22:5(7Z,10Z,13Z,16Z,19Z)/24:0) + Coenzyme A
DG(18:3(6Z,9Z,12Z)/22:5(7Z,10Z,13Z,16Z,19Z)/0:0) + Nervonoyl-CoA => TG(18:3(6Z,9Z,12Z)/22:5(7Z,10Z,13Z,16Z,19Z)/24:1(15Z)) + Coenzyme A
DG(18:3(6Z,9Z,12Z)/22:6(4Z,7Z,10Z,13Z,16Z,19Z)/0:0) + Docosahexaenoyl-CoA => TG(18:3(6Z,9Z,12Z)/22:6(4Z,7Z,10Z,13Z,16Z,19Z)/22:6(4Z,7Z,10Z,13Z,16Z,19Z)) + Coenzyme A
DG(18:3(6Z,9Z,12Z)/22:6(4Z,7Z,10Z,13Z,16Z,19Z)/0:0) + Tetracosanoyl-CoA   => TG(18:3(6Z,9Z,12Z)/22:6(4Z,7Z,10Z,13Z,16Z,19Z)/24:0) + Coenzyme A
DG(18:3(6Z,9Z,12Z)/22:6(4Z,7Z,10Z,13Z,16Z,19Z)/0:0) + Nervonoyl-CoA => TG(18:3(6Z,9Z,12Z)/22:6(4Z,7Z,10Z,13Z,16Z,19Z)/24:1(15Z)) + Coenzyme A
DG(18:3(6Z,9Z,12Z)/24:0/0:0) + Tetracosanoyl-CoA   => TG(18:3(6Z,9Z,12Z)/24:0/24:0) + Coenzyme A
DG(18:3(6Z,9Z,12Z)/24:0/0:0) + Nervonoyl-CoA => TG(18:3(6Z,9Z,12Z)/24:0/24:1(15Z)) + Coenzyme A
DG(18:3(6Z,9Z,12Z)/24:1(15Z)/0:0) + Nervonoyl-CoA => TG(18:3(6Z,9Z,12Z)/24:1(15Z)/24:1(15Z)) + Coenzyme A
DG(18:3(9Z,12Z,15Z)/18:3(9Z,12Z,15Z)/0:0) + α-Linolenoyl-CoA => TG(18:3(9Z,12Z,15Z)/18:3(9Z,12Z,15Z)/18:3(9Z,12Z,15Z)) + Coenzyme A
DG(18:3(9Z,12Z,15Z)/18:3(9Z,12Z,15Z)/0:0) + Stearidonoyl-CoA => TG(18:3(9Z,12Z,15Z)/18:3(9Z,12Z,15Z)/18:4(6Z,9Z,12Z,15Z)) + Coenzyme A
DG(18:3(9Z,12Z,15Z)/18:3(9Z,12Z,15Z)/0:0) + Eicosanoyl-CoA => TG(18:3(9Z,12Z,15Z)/18:3(9Z,12Z,15Z)/20:0) + Coenzyme A
DG(18:3(9Z,12Z,15Z)/18:3(9Z,12Z,15Z)/0:0) + Gondoyl-CoA => TG(18:3(9Z,12Z,15Z)/18:3(9Z,12Z,15Z)/20:1(11Z)) + Coenzyme A
DG(18:3(9Z,12Z,15Z)/18:3(9Z,12Z,15Z)/0:0) + Eicosadienoyl-CoA => TG(18:3(9Z,12Z,15Z)/18:3(9Z,12Z,15Z)/20:2(11Z,14Z)) + Coenzyme A
DG(18:3(9Z,12Z,15Z)/18:3(9Z,12Z,15Z)/0:0) + Meadoyl-CoA => TG(18:3(9Z,12Z,15Z)/18:3(9Z,12Z,15Z)/20:3(5Z,8Z,11Z)) + Coenzyme A
DG(18:3(9Z,12Z,15Z)/18:3(9Z,12Z,15Z)/0:0) + Dihomo-γ-Linolenoyl-CoA => TG(18:3(9Z,12Z,15Z)/18:3(9Z,12Z,15Z)/20:3(8Z,11Z,14Z)) + Coenzyme A
DG(18:3(9Z,12Z,15Z)/18:3(9Z,12Z,15Z)/0:0) + Arachidonyl-CoA => TG(18:3(9Z,12Z,15Z)/18:3(9Z,12Z,15Z)/20:4(5Z,8Z,11Z,14Z)) + Coenzyme A
DG(18:3(9Z,12Z,15Z)/18:3(9Z,12Z,15Z)/0:0) + Eicosatetraenoyl-CoA => TG(18:3(9Z,12Z,15Z)/18:3(9Z,12Z,15Z)/20:4(8Z,11Z,14Z,17Z)) + Coenzyme A
DG(18:3(9Z,12Z,15Z)/18:3(9Z,12Z,15Z)/0:0) + Eicosapentaenoyl-CoA => TG(18:3(9Z,12Z,15Z)/18:3(9Z,12Z,15Z)/20:5(5Z,8Z,11Z,14Z,17Z)) + Coenzyme A
DG(18:3(9Z,12Z,15Z)/18:3(9Z,12Z,15Z)/0:0) + Docosanoyl-CoA => TG(18:3(9Z,12Z,15Z)/18:3(9Z,12Z,15Z)/22:0) + Coenzyme A
DG(18:3(9Z,12Z,15Z)/18:3(9Z,12Z,15Z)/0:0) + Erucoyl-CoA => TG(18:3(9Z,12Z,15Z)/18:3(9Z,12Z,15Z)/22:1(13Z)) + Coenzyme A

Enzyme or complex: Diacylglycerol O-acyltransferase (Diacylglycerol O-acyltransferase 1, DGAT1, UniProt Q8MK44) (part 14 of 33)